One subsystem of Path2Models BMID000000142347, a genome-scale metabolic model of Aequorivita sublithincola (strain DSM 14238 / LMG 21431 / ACAM 643 / 9-3): 3 reactions and 1 gene.
The model assigns no subsystems; reactions are grouped by the KEGG pathway of their KEGG reaction, so a group may be only a fragment of its pathway. Arrows are two-way because the pipeline did not curate directions.

reaction | equation | compartment | EC | gene rule | PMID
Donor:hydrogen-peroxide oxidoreductase | 4-hydroxycinnamyl alcohol ⇌ p-hydroxyphenyl lignin | intracellular | 1.11.1.21, 1.11.1.7 | Aeqsu_1387 | -
Donor:hydrogen-peroxide oxidoreductase | coniferol ⇌ guaiacyl lignin | intracellular | 1.11.1.21, 1.11.1.7 | Aeqsu_1387 | -
Donor:hydrogen-peroxide oxidoreductase | sinapyl alcohol ⇌ syringal lignin | intracellular | 1.11.1.21, 1.11.1.7 | Aeqsu_1387 | -

Subsystem: Phenylpropanoid biosynthesis